One subsystem of AGORA2 Blautia nov ERR1022294, a genome-scale metabolic model of Blautia nov ERR1022294, version 2.01: 17 reactions and 25 genes.

1. Deoxyribokinase, EC 2.7.1.15
   ATP + 2-deoxy-D-ribose -> 2-deoxy-D-ribose 5-phosphate(2-) + ADP + H+  (cytosol)
   Genes: ERR1022294.contigs.RAST.CDS.1889 or ERR1022294.contigs.RAST.CDS.3414

2. 2-Deoxy-D-ribose-5-phosphate acetaldehyde-lyase, EC 4.1.2.4
   2-deoxy-D-ribose 5-phosphate(2-) <-> Acetaldehyde + Glyceraldehyde 3-phosphate  (cytosol)
   Genes: ERR1022294.contigs.RAST.CDS.1505

3. Transaldolase, EC 2.2.1.2
   Glyceraldehyde 3-phosphate + Sedoheptulose 7-phosphate <-> D-Erythrose 4-phosphate + D-Fructose 6-phosphate  (cytosol)
   Genes: ERR1022294.contigs.RAST.CDS.787

4. Sedoheptulose 1,7-bisphosphate D-glyceraldehyde-3-phosphate-lyase, EC 4.1.2.13
   Sedoheptulose 1,7-bisphosphate <-> Dihydroxyacetone phosphate + D-Erythrose 4-phosphate  (cytosol)
   Genes: ERR1022294.contigs.RAST.CDS.3596 or ERR1022294.contigs.RAST.CDS.625 or ERR1022294.contigs.RAST.CDS.3757

5. Transketolase, EC 2.2.1.1
   D-Erythrose 4-phosphate + D-xylulose 5-phosphate(2-) <-> D-Fructose 6-phosphate + Glyceraldehyde 3-phosphate  (cytosol)
   Genes: (ERR1022294.contigs.RAST.CDS.785 or ERR1022294.contigs.RAST.CDS.773) or (ERR1022294.contigs.RAST.CDS.786 or ERR1022294.contigs.RAST.CDS.774)

6. Transketolase, EC 2.2.1.1
   alpha-D-Ribose 5-phosphate + D-xylulose 5-phosphate(2-) <-> Glyceraldehyde 3-phosphate + Sedoheptulose 7-phosphate  (cytosol)
   Genes: (ERR1022294.contigs.RAST.CDS.773 or ERR1022294.contigs.RAST.CDS.785) or (ERR1022294.contigs.RAST.CDS.774 or ERR1022294.contigs.RAST.CDS.786)

7. ATPSedoheptulose 7-phosphate 1-phosphotransferase, EC 2.7.1.11
   ATP + Sedoheptulose 7-phosphate -> ADP + H+ + Sedoheptulose 1,7-bisphosphate  (cytosol)
   Genes: ERR1022294.contigs.RAST.CDS.2737 or ERR1022294.contigs.RAST.CDS.1866 or ERR1022294.contigs.RAST.CDS.582 or ERR1022294.contigs.RAST.CDS.3756 or ERR1022294.contigs.RAST.CDS.793

8. 2-Deoxy-D-Ribose 1-Phosphate 1, 5-Phosphomutase Ec:5.4.2.7
   2-Deoxy-D-ribose 1-phosphate <-> 2-deoxy-D-ribose 5-phosphate(2-)  (cytosol)
   Genes: ERR1022294.contigs.RAST.CDS.1508

9. 6-Phosphogluconolactonase, EC 3.1.1.31
   6-phospho-D-glucono-1,5-lactone + H2O -> 6-Phospho-D-gluconate + H+  (cytosol)
   Genes: ERR1022294.contigs.RAST.CDS.2476

10. Phosphopentomutase, EC 5.4.2.-, 5.4.2.2, 5.4.2.7
   alpha-D-Ribose 1-phosphate <-> alpha-D-Ribose 5-phosphate  (cytosol)
   Genes: ERR1022294.contigs.RAST.CDS.1508

11. Phosphoribosylpyrophosphate Synthetase, EC 2.7.6.1
   ATP + alpha-D-Ribose 5-phosphate <-> AMP + H+ + 5-Phospho-alpha-D-ribose 1-diphosphate  (cytosol)
   Genes: ERR1022294.contigs.RAST.CDS.3916 or ERR1022294.contigs.RAST.CDS.1231

12. Ribose-5-Phosphate Isomerase, EC 5.3.1.6
   alpha-D-Ribose 5-phosphate <-> D-ribulose 5-phosphate(2-)  (cytosol)
   Genes: ERR1022294.contigs.RAST.CDS.608

13. Ribulose 5-Phosphate 3-Epimerase, EC 5.1.3.1
   D-ribulose 5-phosphate(2-) <-> D-xylulose 5-phosphate(2-)  (cytosol)
   Genes: ERR1022294.contigs.RAST.CDS.3509

14. Ribokinase, EC 2.7.1.15
   ATP + D-ribose -> ADP + H+ + alpha-D-Ribose 5-phosphate  (cytosol)
   Genes: ERR1022294.contigs.RAST.CDS.1889 or ERR1022294.contigs.RAST.CDS.3414

15. D-Ribulokinase, EC 2.7.1.47
   ATP + D-ribulose -> ADP + H+ + D-ribulose 5-phosphate(2-)  (cytosol)
   Genes: ERR1022294.contigs.RAST.CDS.2792

16. L-ribulokinase (L-ribulose), EC 2.7.1.16
   ATP + L-Ribulose -> ADP + H+ + L-Ribulose 5-phosphate  (cytosol)
   Genes: ERR1022294.contigs.RAST.CDS.2792

17. Xylulokinase, EC 2.7.1.17
   ATP + D-xylulose -> ADP + H+ + D-xylulose 5-phosphate(2-)  (cytosol)
   Genes: ERR1022294.contigs.RAST.CDS.2775 or ERR1022294.contigs.RAST.CDS.3598

Subsystem: Pentose phosphate pathway